One subsystem of Lactobacillus pasteurii DSM 23907 = CRBIP 24.76 (Tjmoutinho/Lactobacillus), a genome-scale metabolic model of Lactobacillus pasteurii DSM 23907 = CRBIP 24.76: 9 reactions and 9 genes.
The model file names no subsystems; reactions are grouped by the subsystem or pathway that their identifiers have in BiGG, VMH, KEGG or MetaCyc, so a group may be only a fragment of its pathway.

- ATP + Mevalonic acid ⇌ ADP + H+ + 5-phosphomevalonate in the cytosol. ATP:(R)-mevalonate 5-phosphotransferase (EC 2.7.1.36), encoded by 1423790_._3_._peg_._252 or 1423790_._3_._peg_._1699.
- ATP + H+ + 5-phosphomevalonate ⇌ ADP + 5-diphosphomevalonate in the cytosol. ATP:(R)-5-phosphomevalonate phosphotransferase (EC 2.7.4.2), encoded by 1423790_._3_._peg_._250.
- ATP + 5-diphosphomevalonate → ADP + Phosphate + CO2 + Isopentenyldiphosphate in the cytosol. ATP:(R)-5-diphosphomevalonate carboxy-lyase (adding ATP; isopentenyl-diphosphate-forming) (EC 4.1.1.33), encoded by 1423790_._3_._peg_._251.
- Isopentenyldiphosphate + Farnesyldiphosphate → PPi + H+ + Geranylgeranyl diphosphate in the cytosol. trans,trans-Farnesyl-diphosphate:isopentenyl-diphosphate farnesyltranstransferase (EC 2.5.1.29), encoded by 1423790_._3_._peg_._960.
- Isopentenyldiphosphate ⇌ DMAPP in the cytosol. Isopentenyl-diphosphate delta3-delta2-isomerase (EC 5.3.3.2), encoded by 1423790_._3_._peg_._249.
- Isopentenyldiphosphate + DMAPP → PPi + H+ + Geranyldiphosphate in the cytosol. Dimethylallyl-diphosphate:isopentenyl-diphosphate (EC 2.5.1.1), encoded by 1423790_._3_._peg_._89.
- Isopentenyldiphosphate + Geranyldiphosphate → PPi + H+ + Farnesyldiphosphate in the cytosol. Geranyl-diphosphate:isopentenyl-diphosphate geranyltrans-transferase (EC 2.5.1.10), encoded by 1423790_._3_._peg_._89 or 1423790_._3_._peg_._89.
- 8 Isopentenyldiphosphate + Farnesyldiphosphate ⇌ 8 PPi + 8 H+ + Bactoprenyl diphosphate in the cytosol. Undecaprenyl diphosphate synthase (EC 2.5.1.31), encoded by 1423790_._3_._peg_._140.
- 2 NAD + CoA + Mevalonic acid ⇌ 2 NADH + 2 H+ + HMG-CoA in the cytosol. (R)-Mevalonate:NAD+ oxidoreductase (CoA-acetylating) (EC 1.1.1.88), encoded by 1423790_._3_._peg_._560.

Subsystem: Terpenoid backbone biosynthesis